AUG15_reduced_model_CF_ZeLa_P8_Bio145 (LewisLabUCSD/iCHO3K): TRANSPORT, GOLGI APPARATUS
Organism: an organism or community that the file does not name
33 reactions and 25 genes.

1. N-acetyl-glucosamine golgi transport (ACGAMtg)
   n-acetyl-d-glucosamine [Golgi apparatus] <=> n-acetyl-d-glucosamine [cytosol]
   Genes: Abcc1

2. acetate transport, Golgi apparatus (ACtg)
   acetate [cytosol] <=> acetate [Golgi apparatus]
   Genes: Slc16a13

3. ceramide transport protein (CERT1gt)
   n-acylsphingosine [cytosol] <=> n-acylsphingosine [Golgi apparatus]
   Genes: Cert1

4. ceramide transport protein (CERT2gt)
   d-glucosyl-n-acylsphingosine [cytosol] <=> d-glucosyl-n-acylsphingosine [Golgi apparatus]
   Genes: Cert1

5. CMP-Sia Golgi transport via CMP antiport (CMPACNAtg)
   cmp c9h12n3o8p [Golgi apparatus] + cmp-n-acetylneuraminate [cytosol] <=> cmp-n-acetylneuraminate [Golgi apparatus] + cmp c9h12n3o8p [cytosol]
   Genes: Slc35a1

6. CO2 Golgi transport (CO2tg)
   co2 [cytosol] <=> co2 [Golgi apparatus]

7. CoA transport in Golgi via diffusion (COAtg)
   CoA [cytosol] <=> CoA [Golgi apparatus]

8. digalside hs intracellular transport (DIGALSIDEtg)
   digalactosylceramide [cytosol] <=> digalactosylceramide [Golgi apparatus]

9. F1alpha transport (from golgi to lysosome) (F1Atg)
   f1alpha [Golgi apparatus] <=> f1alpha [lysosome]

10. blood group intracellular transport (GALFUCGALACGLCGAL14ACGLCGALGLUSIDEtg)
   (gal)4 (glc)1 (glcnac)2 (lfuc)1 (cer)1 (14) [Golgi apparatus] <=> (gal)4 (glc)1 (glcnac)2 (lfuc)1 (cer)1 (14) [cytosol]

11. GDPFuc Golgi transport via GMP antiport (GDPFUCtg)
   gdp-l-fucose [cytosol] + gmp c10h12n5o8p [Golgi apparatus] <=> gdp-l-fucose [Golgi apparatus] + gmp c10h12n5o8p [cytosol]
   Genes: Slc35c1

12. GDP cytosol - golgi transport (GDPtg)
   gdp c10h12n5o11p2 [cytosol] <=> gdp c10h12n5o11p2 [Golgi apparatus]

13. glucose transport, Golgi apparatus (GLCtg)
   d-glucose [cytosol] <=> d-glucose [Golgi apparatus]
   Genes: Slc2a1 or Slc50a1

14. H2O transport, Golgi apparatus (H2Otg)
   h2o [cytosol] <=> h2o [Golgi apparatus]

15. HMR_6578
   atp c10h12n5o13p3 [Golgi apparatus] <=> atp c10h12n5o13p3 [cytosol]
   Genes: Arcn1 or Cope or Copa or Copb1 or Copg2 or Copg1 or Copb2

16. HMR_7743
   H+ [cytosol] + gdp c10h12n5o11p2 [cytosol] <=> H+ [Golgi apparatus] + gdp c10h12n5o11p2 [Golgi apparatus]
   Genes: Kpna6 or Xpo7 or Xpo6

17. mannose efflux from Golgi apparatus (MANtg)
   d-mannose [Golgi apparatus] => d-mannose [cytosol]

18. oagd3 hs intracellular transport (OAGD3tg)
   9-o-acetylated gd3 [cytosol] <=> 9-o-acetylated gd3 [Golgi apparatus]

19. 3'-Phosphoadenylyl sufate Golgi transport (PAPStg)
   3'-phosphoadenosine 5'-phosphosulfate; (2r,3s,4r,5r)-5-(6-amino-9h-purin-9-yl)-4-hydroxy-2-({[(sulfonatooxy)phosphinato]oxy}methyl)oxolan-3-yl phosphate [cytosol] <=> 3'-phosphoadenosine 5'-phosphosulfate; (2r,3s,4r,5r)-5-(6-amino-9h-purin-9-yl)-4-hydroxy-2-({[(sulfonatooxy)phosphinato]oxy}methyl)oxolan-3-yl phosphate [Golgi apparatus]
   Genes: Slc35b2

20. adenosine 3',5'-bisphosphate Golgi transport (PAPtg)
   adenosine 3',5'-bismonophosphate [Golgi apparatus] => adenosine 3',5'-bismonophosphate [cytosol]

21. phosphate transport, Golgi apparatus (PItg)
   phosphate [Golgi apparatus] => phosphate [cytosol]

22. SameRxns108
   1-phosphatidyl-1d-myo-inositol(1-) [Golgi apparatus] <=> 1-phosphatidyl-1d-myo-inositol(1-) [cytosol]

23. SameRxns109
   phosphatidylinositol 4,5-bisphosphate [Golgi apparatus] <=> phosphatidylinositol 4,5-bisphosphate [cytosol]

24. SameRxns165
   atp c10h12n5o13p3 [Golgi apparatus] <=> atp c10h12n5o13p3 [extracellular space]

25. Ser/Thr transport (from golgi to lysosome) (Ser_Thrtg)
   protein-linked serine or threonine residue (o-glycosylation site) [Golgi apparatus] <=> protein-linked serine or threonine residue (o-glycosylation site) [lysosome]

26. Xyl-L-Ser (protein) transport from endoplasmic reticulum to Golgi apparatus (XSERtg)
   xyl-l-ser (protein) [endoplasmic reticulum] => xyl-l-ser (protein) [Golgi apparatus]

27. cholesterol efflux (ATP depedent), golgi (CHSTEROLtg)
   atp c10h12n5o13p3 [cytosol] + h2o [cytosol] + chsterol c [Golgi apparatus] => H+ [cytosol] + phosphate [cytosol] + adp c10h12n5o10p2 [cytosol] + chsterol c [cytosol]
   Genes: Abca1

28. HMR 1916 (HMR_1916)
   chsterol c [cytosol] <=> chsterol c [Golgi apparatus]
   Genes: Npc1 or Npc2

29. UDP-Gal Golgi transport via CMP antiport (UDPGALtg)
   udpgalactose [cytosol] + ump c9h11n2o9p [Golgi apparatus] <=> ump c9h11n2o9p [cytosol] + udpgalactose [Golgi apparatus]
   Genes: Slc35a2

30. UDPGlcA Golgi transport via UMP antiport (UDPGLCAtg)
   ump c9h11n2o9p [cytosol] + udp-d-glucuronate [Golgi apparatus] <=> udp-d-glucuronate [cytosol] + ump c9h11n2o9p [Golgi apparatus]

31. UDP-Xyl Golgi transport via CMP antiport (UDPXYLtg)
   udp-d-xylose [cytosol] + ump c9h11n2o9p [Golgi apparatus] <=> ump c9h11n2o9p [cytosol] + udp-d-xylose [Golgi apparatus]
   Genes: Slc35b4

32. UDP-GalNAc Golgi transport via CMP antiport (UGALNACtg)
   udp-n-acetyl-d-galactosamine [cytosol] + ump c9h11n2o9p [Golgi apparatus] <=> ump c9h11n2o9p [cytosol] + udp-n-acetyl-d-galactosamine [Golgi apparatus]
   Genes: Slc35a2

33. UDP-GlcNAc Golgi transport via CMP antiport (UGLCNACtg)
   udp-n-acetyl-d-glucosamine [cytosol] + ump c9h11n2o9p [Golgi apparatus] <=> ump c9h11n2o9p [cytosol] + udp-n-acetyl-d-glucosamine [Golgi apparatus]
   Genes: Slc35a3 or Slc35b4 or Slc35d2